One subsystem of Model Exported from COBRA Toolbox (emilpaulitz/PCM), a genome-scale metabolic model of an organism or community that the file does not name: 4 reactions and 4 genes.

1. Tetrahydrodipicolinate synthase, EC 4.3.3.7
   Pyruvate + Aspartate 4-semialdehyde + 0.020126 prot_G00491 -> H2O, water + H+, proton + (2S,4S)-4-Hydroxy-2,3,4,5-tetrahydrodipicolinate  (chloroplast)
   Genes: ATTanz_1_2G44640
   Rhea 34171, 34172; KEGG R10147; MetaNetX MNXR113514

2. DAP aminotransferase, EC 2.6.1.83
   H2O, water + Glutamate + H+, proton + 2,3,4,5-Tetrahydrodipicolinate + 0.614898 prot_G01003 -> alpha-Ketoglutarate, 2-Oxoglutarate + Diaminopimelate  (chloroplast)
   Genes: ATTanz_1_4G40790
   Rhea 23988, 23989; KEGG R07613; MetaNetX MNXR97144

3. DAP decarboxylase, EC 4.1.1.20
   H+, proton + meso-Diaminopimelate + 0.795225 prot_G00671 -> CO2, carbon dioxide + Lysine  (chloroplast)
   Genes: ATTanz_1_3G23420
   Rhea 15101, 15102; KEGG R00451; MetaNetX MNXR190874

4. DAP decarboxylase, EC 4.1.1.20
   H+, proton + meso-Diaminopimelate + 0.804402 prot_G01467 -> CO2, carbon dioxide + Lysine  (chloroplast)
   Genes: ATTanz_1_5G20020
   Rhea 15101, 15102; KEGG R00451; MetaNetX MNXR190874

Genes: ATTanz_1_4G40790, ATTanz_1_3G23420, ATTanz_1_5G20020, ATTanz_1_2G44640

Subsystem: lysine synthesis